One subsystem of bin57.mdl (vicru93/Community-scale-metabolic-modelling-in-AD), a genome-scale metabolic model of an organism or community that the file does not name: 4 reactions and 13 genes.
The model file names no subsystems; reactions are grouped by the subsystem or pathway that their identifiers have in BiGG, VMH, KEGG or MetaCyc, so a group may be only a fragment of its pathway.

1. ATP:glycerol 3-phosphotransferase, EC 2.7.1.30
   ATP + Glycerol -> ADP + H+ + Glycerol-3-phosphate  (cytosol)
   Genes: bin57.fa_assembly.RAST.CDS.845 and bin57.fa_assembly.RAST.CDS.845_mRNA

2. Glycerol:NAD+ oxidoreductase, EC 1.1.1.-, 1.1.1.1, 1.1.1.21, 1.1.1.72
   NAD + Glycerol <-> NADH + H+ + D-Glyceraldehyde  (cytosol)
   Genes: bin57.fa_assembly.RAST.CDS.957 and bin57.fa_assembly.RAST.CDS.1142_mRNA and bin57.fa_assembly.RAST.CDS.1142

3. D-Glyceraldehyde:NAD+ oxidoreductase, EC 1.2.1.3
   H2O + NAD + D-Glyceraldehyde -> NADH + 2 H+ + Glycerate  (cytosol)
   Genes: bin57.fa_assembly.RAST.CDS.1984 and bin57.fa_assembly.RAST.CDS.1891_mRNA and bin57.fa_assembly.RAST.CDS.1984_mRNA and bin57.fa_assembly.RAST.CDS.1891

4. ATP:glycerone phosphotransferase, EC 2.7.1.29
   ATP + Glycerone -> ADP + H+ + Glycerone-phosphate  (cytosol)
   Genes: (bin57.fa_assembly.RAST.CDS.266_mRNA and bin57.fa_assembly.RAST.CDS.266) or bin57.fa_assembly.RAST.CDS.791 or bin57.fa_assembly.RAST.CDS.792

Subsystem: Glycerolipid metabolism